Pentose phosphate pathway in Acidaminococcus sp D21
Subsystem of AGORA2 Acidaminococcus sp D21, a genome-scale metabolic model of Acidaminococcus sp D21, version 2.01. It holds 10 reactions and 7 genes.

1. Phosphopentomutase (PPM), EC 5.4.2.-, 5.4.2.2, 5.4.2.7
   alpha-D-Ribose 1-phosphate ⇌ alpha-D-Ribose 5-phosphate  (cytosol)
   Genes: 563191.3.peg.1476

2. Phosphoribosylpyrophosphate Synthetase (PRPPS), EC 2.7.6.1
   ATP + alpha-D-Ribose 5-phosphate ⇌ AMP + H+ + 5-Phospho-alpha-D-ribose 1-diphosphate  (cytosol)
   Genes: 563191.3.peg.1069

3. Ribose-5-Phosphate Isomerase (RPI), EC 5.3.1.6
   alpha-D-Ribose 5-phosphate ⇌ D-ribulose 5-phosphate(2-)  (cytosol)
   Genes: 563191.3.1057_40.peg

4. Ribulose 5-Phosphate 3-Epimerase (RPE), EC 5.1.3.1
   D-ribulose 5-phosphate(2-) ⇌ D-xylulose 5-phosphate(2-)  (cytosol)
   Genes: 563191.3.peg.1493

5. Transketolase (TKT1), EC 2.2.1.1
   alpha-D-Ribose 5-phosphate + D-xylulose 5-phosphate(2-) ⇌ Glyceraldehyde 3-phosphate + Sedoheptulose 7-phosphate  (cytosol)
   Genes: 563191.3.1626_42.peg

6. Transaldolase (TALA), EC 2.2.1.2
   Glyceraldehyde 3-phosphate + Sedoheptulose 7-phosphate ⇌ D-Erythrose 4-phosphate + D-Fructose 6-phosphate  (cytosol)

7. Sedoheptulose 1,7-bisphosphate D-glyceraldehyde-3-phosphate-lyase (FBA3), EC 4.1.2.13
   Sedoheptulose 1,7-bisphosphate ⇌ Dihydroxyacetone phosphate + D-Erythrose 4-phosphate  (cytosol)
   Genes: 563191.3.peg.809

8. Transketolase (TKT2), EC 2.2.1.1
   D-Erythrose 4-phosphate + D-xylulose 5-phosphate(2-) ⇌ D-Fructose 6-phosphate + Glyceraldehyde 3-phosphate  (cytosol)
   Genes: 563191.3.1626_42.peg

9. ATPSedoheptulose 7-phosphate 1-phosphotransferase (PFK_3), EC 2.7.1.11
   ATP + Sedoheptulose 7-phosphate → ADP + H+ + Sedoheptulose 1,7-bisphosphate  (cytosol)
   Genes: 563191.3.peg.741

10. 2-Deoxy-D-Ribose 1-Phosphate 1, 5-Phosphomutase Ec:5.4.2.7 (r0570)
   2-Deoxy-D-ribose 1-phosphate ⇌ 2-deoxy-D-ribose 5-phosphate(2-)  (cytosol)
   Genes: 563191.3.peg.1476

Genes: 563191.3.peg.809, 563191.3.peg.741, 563191.3.peg.1476, 563191.3.peg.1069, 563191.3.peg.1493, 563191.3.1057_40.peg, 563191.3.1626_42.peg